Steroid degradation - Francisella tularensis subsp. holarctica FTT_1
KEGG pathway ftc00984
Organism: Francisella tularensis subsp. holarctica FTT_1 (Prokaryotes > Bacteria > other Gammaproteobacteria > Francisella)
Projected from a reference pathway through KEGG orthologs, so not all of it need apply to this organism.
Class: Metabolism > Xenobiotics biodegradation and metabolism

Reactions
  3-[(3aS,4S,5R,7aS)-5-Hydroxy-7a-methyl-1-oxooctahydro-1H-inden-4-yl]-3-oxopropanoyl-CoA => Acetyl-CoA + (3aS,4S,5R,7aS)-5-Hydroxy-7a-methyl-1-oxooctahydro-1H-indene-4-carboxyl-CoA. 3-[(3aS,4S,5R,7aS)-5-Hydroxy-7a-methyl-1-oxooctahydro-1H-inden-4-yl]-3-oxopropanoyl-CoA + CoA <=> (3aS,4S,5R,7aS)-5-Hydroxy-7a-methyl-1-oxooctahydro-1H-indene-4-carboxyl-CoA + Acetyl-CoA (R13479, EC 2.3.1.16). Catalysed by acetyl-CoA acyltransferase: DA46_100.
  9-Carboxy-6-methyl-3,7-dioxononanoyl-CoA => Acetyl-CoA + 7-Carboxy-4-methyl-5-oxoheptanoyl-CoA. 9-Carboxy-6-methyl-3,7-dioxononanoyl-CoA + CoA <=> 7-Carboxy-4-methyl-5-oxoheptanoyl-CoA + Acetyl-CoA (R13483, EC 2.3.1.16). Catalysed by acetyl-CoA acyltransferase: DA46_100.
  3,24-Dioxocholest-4-en-26-oyl-CoA => Propanoyl-CoA + 3-Oxochol-4-en-24-oyl-CoA. 3,24-Dioxocholest-4-en-26-oyl-CoA + CoA <=> 3-Oxochol-4-en-24-oyl-CoA + Propanoyl-CoA (R13467, EC 2.3.1.16). Catalysed by acetyl-CoA acyltransferase: DA46_100.
  3,22-Dioxochol-4-en-24-oyl-CoA => Acetyl-CoA + 3-Oxopregnene-20-carboxyl-CoA. 3,22-Dioxochol-4-en-24-oyl-CoA + CoA <=> 3-Oxopregnene-20-carboxyl-CoA + Acetyl-CoA (R13471, EC 2.3.1.16). Catalysed by acetyl-CoA acyltransferase: DA46_100.
